# Microbial metabolism in diverse environments - Methanohalophilus portucalensis (part 1 of 2)
KEGG pathway mpot01120
Organism: Methanohalophilus portucalensis (Prokaryotes > Archaea > Methanobacteriota > Methanohalophilus)
Projected from a reference pathway through KEGG orthologs, so not all of it need apply to this organism.
Class: Pathway map

2-Oxocarboxylic acid chain extension, 2-oxoglutarate => 2-oxoadipate => 2-oxopimelate => 2-oxosuberate (module M00608, complete in this genome):
Step 1: 2-Oxoglutarate + Acetyl-CoA <=> (R)-2-Hydroxybutane-1,2,4-tricarboxylate. Acetyl-CoA + H2O + 2-Oxoglutarate <=> (R)-2-Hydroxybutane-1,2,4-tricarboxylate + CoA (R00271, EC 2.3.3.14). Catalysed by methanogen homocitrate synthase: aksA (BKM01_03970).
Step 2: (R)-2-Hydroxybutane-1,2,4-tricarboxylate <=> (Z)-But-1-ene-1,2,4-tricarboxylate. (R)-2-Hydroxybutane-1,2,4-tricarboxylate <=> (Z)-But-1-ene-1,2,4-tricarboxylate + H2O (R03444, EC 4.2.1.114). Catalysed by methanogen homoaconitase large subunit: BKM01_07045; methanogen homoaconitase small subunit: BKM01_05485.
Step 3: (Z)-But-1-ene-1,2,4-tricarboxylate <=> Homoisocitrate. Homoisocitrate <=> (Z)-But-1-ene-1,2,4-tricarboxylate + H2O (R04371, EC 4.2.1.114). Catalysed by methanogen homoaconitase large subunit: BKM01_07045; methanogen homoaconitase small subunit: BKM01_05485.
Alternative to steps 2-3: (R)-2-Hydroxybutane-1,2,4-tricarboxylate <=> Homoisocitrate (R09720, EC 4.2.1.114). Catalysed by methanogen homoaconitase large subunit: BKM01_07045; methanogen homoaconitase small subunit: BKM01_05485.
Step 4: Homoisocitrate <=> 2-Oxoadipate. Homoisocitrate + NAD+ <=> 2-Oxoadipate + CO2 + NADH + H+ (R01934, EC 1.1.1.87). Catalysed by methanogen homoisocitrate dehydrogenase: BKM01_05495.
Step 5: 2-Oxoadipate + Acetyl-CoA <=> (R)-(Homo)2-citrate. 2-Oxoadipate + Acetyl-CoA + H2O <=> (R)-(Homo)2-citrate + CoA (R08331, EC 2.3.3.-). Catalysed by methanogen homocitrate synthase: aksA.
Step 6: (R)-(Homo)2-citrate <=> cis-(Homo)2-aconitate. (R)-(Homo)2-citrate <=> cis-(Homo)2-aconitate + H2O (R10392, EC 4.2.1.114). Catalysed by methanogen homoaconitase large subunit: BKM01_07045; methanogen homoaconitase small subunit: BKM01_05485.
Step 7: cis-(Homo)2-aconitate <=> (-)-threo-Iso(homo)2-citrate. cis-(Homo)2-aconitate + H2O <=> (-)-threo-Iso(homo)2-citrate (R10393, EC 4.2.1.114). Catalysed by methanogen homoaconitase large subunit: BKM01_07045; methanogen homoaconitase small subunit: BKM01_05485.
Alternative to steps 6-7: (R)-(Homo)2-citrate <=> (-)-threo-Iso(homo)2-citrate (R10391, EC 4.2.1.114). Catalysed by methanogen homoaconitase large subunit: BKM01_07045; methanogen homoaconitase small subunit: BKM01_05485.
Step 8: (-)-threo-Iso(homo)2-citrate <=> 2-Oxopimelate. (-)-threo-Iso(homo)2-citrate + NAD+ <=> 2-Oxopimelate + CO2 + NADH + H+ (R08214, EC 1.1.1.-). Catalysed by methanogen homoisocitrate dehydrogenase: BKM01_05495.
Step 9: 2-Oxopimelate + Acetyl-CoA <=> (R)-(Homo)3-citrate. 2-Oxopimelate + Acetyl-CoA + H2O <=> (R)-(Homo)3-citrate + CoA (R08332, EC 2.3.3.-). Catalysed by methanogen homocitrate synthase: aksA.
Step 10: (R)-(Homo)3-citrate <=> cis-(Homo)3-aconitate. (R)-(Homo)3-citrate <=> cis-(Homo)3-aconitate + H2O (R10395, EC 4.2.1.114). Catalysed by methanogen homoaconitase large subunit: BKM01_07045; methanogen homoaconitase small subunit: BKM01_05485.
Step 11: cis-(Homo)3-aconitate <=> (-)-threo-Iso(homo)3-citrate. cis-(Homo)3-aconitate + H2O <=> (-)-threo-Iso(homo)3-citrate (R10396, EC 4.2.1.114). Catalysed by methanogen homoaconitase large subunit: BKM01_07045; methanogen homoaconitase small subunit: BKM01_05485.
Alternative to steps 10-11: (R)-(Homo)3-citrate <=> (-)-threo-Iso(homo)3-citrate (R10394, EC 4.2.1.114). Catalysed by methanogen homoaconitase large subunit: BKM01_07045; methanogen homoaconitase small subunit: BKM01_05485.
Step 12: (-)-threo-Iso(homo)3-citrate <=> 2-Oxosuberate. (-)-threo-Iso(homo)3-citrate + NAD+ <=> 2-Oxosuberate + CO2 + NADH + H+ (R08215, EC 1.1.1.-). Catalysed by methanogen homoisocitrate dehydrogenase: BKM01_05495.

Methanogenesis, CO2 => methane (module M00567, complete in this genome):
Step 1: CO2 <=> Formylmethanofuran. Formylmethanofuran + 2 Oxidized ferredoxin + H2O <=> Methanofuran + 2 Reduced ferredoxin + CO2 + 2 H+ (R03015, EC 1.2.7.12). Catalysed by formylmethanofuran dehydrogenase subunit A: BKM01_03445; formylmethanofuran dehydrogenase subunit B: BKM01_03430, BKM01_08645; formylmethanofuran dehydrogenase subunit C: BKM01_03440; formylmethanofuran dehydrogenase subunit D: BKM01_03435, BKM01_08650; 4Fe-4S ferredoxin: BKM01_03450, BKM01_08620; 4Fe-4S ferredoxin: BKM01_08640; formylmethanofuran dehydrogenase subunit E: BKM01_03455, BKM01_07955.
Step 2: Formylmethanofuran <=> 5-Formyl-5,6,7,8-tetrahydromethanopterin. Formylmethanofuran + 5,6,7,8-Tetrahydromethanopterin <=> Methanofuran + 5-Formyl-5,6,7,8-tetrahydromethanopterin (R03390, EC 2.3.1.101). Catalysed by formylmethanofuran--tetrahydromethanopterin N-formyltransferase: BKM01_10405.
Step 3: 5-Formyl-5,6,7,8-tetrahydromethanopterin <=> 5,10-Methenyltetrahydromethanopterin. 5,10-Methenyltetrahydromethanopterin + H2O <=> 5-Formyl-5,6,7,8-tetrahydromethanopterin + H+ (R03464, EC 3.5.4.27). Catalysed by methenyltetrahydromethanopterin cyclohydrolase: BKM01_08510.
Step 4: 5,10-Methenyltetrahydromethanopterin <=> 5,10-Methylenetetrahydromethanopterin. 5,10-Methylenetetrahydromethanopterin + Coenzyme F420 + H+ <=> 5,10-Methenyltetrahydromethanopterin + Reduced coenzyme F420 (R04456, EC 1.5.98.1). Catalysed by methylenetetrahydromethanopterin dehydrogenase: BKM01_09905.
Step 5: 5,10-Methylenetetrahydromethanopterin <=> 5-Methyl-5,6,7,8-tetrahydromethanopterin. 5,10-Methylenetetrahydromethanopterin + Reduced coenzyme F420 <=> 5-Methyl-5,6,7,8-tetrahydromethanopterin + Coenzyme F420 (R04464, EC 1.5.98.2). Catalysed by 5,10-methylenetetrahydromethanopterin reductase: BKM01_02375.
Step 6: 5-Methyl-5,6,7,8-tetrahydromethanopterin + Coenzyme M => 2-(Methylthio)ethanesulfonate. 5-Methyl-5,6,7,8-tetrahydromethanopterin + Coenzyme M + 2 Sodium cation(side 1) <=> 5,6,7,8-Tetrahydromethanopterin + 2-(Methylthio)ethanesulfonate + 2 Sodium cation(side 2) (R04347, EC 7.2.1.4). Catalysed by tetrahydromethanopterin S-methyltransferase subunit A: BKM01_00895, BKM01_06960; tetrahydromethanopterin S-methyltransferase subunit B: BKM01_00900; tetrahydromethanopterin S-methyltransferase subunit C: BKM01_00905; tetrahydromethanopterin S-methyltransferase subunit D: BKM01_00910; tetrahydromethanopterin S-methyltransferase subunit E: BKM01_00915; tetrahydromethanopterin S-methyltransferase subunit F: BKM01_00890; tetrahydromethanopterin S-methyltransferase subunit G: BKM01_00885; tetrahydromethanopterin S-methyltransferase subunit H: BKM01_00880, BKM01_06965.
Step 7: 2-(Methylthio)ethanesulfonate + Coenzyme B <=> Methane + Coenzyme M 7-mercaptoheptanoylthreonine-phosphate heterodisulfide. Coenzyme B + 2-(Methylthio)ethanesulfonate <=> Coenzyme M 7-mercaptoheptanoylthreonine-phosphate heterodisulfide + Methane (R04541, EC 2.8.4.1). Catalysed by methyl-coenzyme M reductase alpha subunit: BKM01_08085; methyl-coenzyme M reductase beta subunit: BKM01_08105; methyl-coenzyme M reductase gamma subunit: BKM01_08090.
Step 8: Coenzyme M 7-mercaptoheptanoylthreonine-phosphate heterodisulfide <=> Coenzyme B + Coenzyme M. Coenzyme B + Coenzyme M + 2 Oxidized ferredoxin <=> Coenzyme M 7-mercaptoheptanoylthreonine-phosphate heterodisulfide + 2 Reduced ferredoxin + 2 H+ (R11931, EC 1.8.7.3). Catalysed by heterodisulfide reductase subunit A2: BKM01_08625; heterodisulfide reductase subunit B2: BKM01_00870; heterodisulfide reductase subunit C2: BKM01_00865; heterodisulfide reductase subunit A1: BKM01_07030; heterodisulfide reductase subunit B1: BKM01_07040; heterodisulfide reductase subunit C1: BKM01_07035. Alternatively: Coenzyme M 7-mercaptoheptanoylthreonine-phosphate heterodisulfide + Dihydromethanophenazine <=> Coenzyme B + Coenzyme M + Methanophenazine (R04540, EC 1.8.98.1). Catalysed by heterodisulfide reductase subunit D: BKM01_08210, BKM01_08800; heterodisulfide reductase subunit E: BKM01_08205. Alternatively: Coenzyme B + Coenzyme M + 2 Coenzyme F420 + 2 Reduced ferredoxin + 2 H+ <=> Coenzyme M 7-mercaptoheptanoylthreonine-phosphate heterodisulfide + 2 Reduced coenzyme F420 + 2 Oxidized ferredoxin (R11928, EC 1.8.98.4). Catalysed by heterodisulfide reductase subunit A2: BKM01_08625; heterodisulfide reductase subunit B2: BKM01_00870; heterodisulfide reductase subunit C2: BKM01_00865. Alternatively: Coenzyme B + Coenzyme M + 2 Reduced ferredoxin + 2 H+ <=> Coenzyme M 7-mercaptoheptanoylthreonine-phosphate heterodisulfide + 2 Oxidized ferredoxin + 2 Hydrogen (R11943, EC 1.8.98.5). Catalysed by heterodisulfide reductase subunit A2: BKM01_08625; heterodisulfide reductase subunit B2: BKM01_00870; heterodisulfide reductase subunit C2: BKM01_00865. Alternatively: Coenzyme B + Coenzyme M + 2 Reduced ferredoxin + 2 CO2 + 2 H+ <=> Coenzyme M 7-mercaptoheptanoylthreonine-phosphate heterodisulfide + 2 Oxidized ferredoxin + 2 Formate (R11944, EC 1.8.98.6). Catalysed by heterodisulfide reductase subunit A2: BKM01_08625; heterodisulfide reductase subunit B2: BKM01_00870; heterodisulfide reductase subunit C2: BKM01_00865.

Methanogenesis, acetate => methane (module M00357, complete in this genome):
Step 1: Acetate <=> Acetyl phosphate. Reaction R00315. No gene is listed for this step.
Step 2: Acetyl phosphate <=> Acetyl-CoA. Reaction R00230. No gene is listed for this step.
Alternative to steps 1-2: Acetate <=> Acetyl-CoA. ATP + Acetate + CoA <=> AMP + Diphosphate + Acetyl-CoA (R00235, EC 6.2.1.1). Catalysed by acetyl-CoA synthetase: BKM01_03050, BKM01_04775.
Step 3: Acetyl-CoA <=> 5-Methyl-5,6,7,8-tetrahydromethanopterin. Acetyl-CoA + 5,6,7,8-Tetrahydromethanopterin <=> CoA + 5-Methyl-5,6,7,8-tetrahydromethanopterin + CO (R09096). Catalysed by acetyl-CoA decarbonylase/synthase, CODH/ACS complex subunit beta: BKM01_03940; acetyl-CoA decarbonylase/synthase, CODH/ACS complex subunit delta: BKM01_03930; acetyl-CoA decarbonylase/synthase, CODH/ACS complex subunit gamma: BKM01_03925.
Step 4: 5-Methyl-5,6,7,8-tetrahydromethanopterin + Coenzyme M => 2-(Methylthio)ethanesulfonate. Reaction R04347 (BKM01_00895, BKM01_06960, BKM01_00900, BKM01_00905, BKM01_00910, BKM01_00915, BKM01_00890, BKM01_00885, BKM01_00880, BKM01_06965), as in step 6 of module M00567.
Step 5: 2-(Methylthio)ethanesulfonate + Coenzyme B <=> Methane + Coenzyme M 7-mercaptoheptanoylthreonine-phosphate heterodisulfide. Reaction R04541 (BKM01_08085, BKM01_08105, BKM01_08090), as in step 7 of module M00567.
Step 6: Coenzyme M 7-mercaptoheptanoylthreonine-phosphate heterodisulfide <=> Coenzyme B + Coenzyme M. Reaction R11931 (BKM01_08625, BKM01_00870, BKM01_00865, BKM01_07030, BKM01_07040, BKM01_07035), as in step 8 of module M00567. Alternatively: Reaction R04540 (BKM01_08210, BKM01_08800, BKM01_08205), as in step 8 of module M00567. Alternatively: Reaction R11928 (BKM01_08625, BKM01_00870, BKM01_00865), as in step 8 of module M00567. Alternatively: Reaction R11943 (BKM01_08625, BKM01_00870, BKM01_00865), as in step 8 of module M00567. Alternatively: Reaction R11944 (BKM01_08625, BKM01_00870, BKM01_00865), as in step 8 of module M00567.

Methanogenesis, methylamine/dimethylamine/trimethylamine => methane (module M00563, complete in this genome):
Step 1: Methylamine <=> 2-(Methylthio)ethanesulfonate. Methylamine + Coenzyme M <=> Ammonia + 2-(Methylthio)ethanesulfonate (R09998, EC 2.1.1.247, 2.1.1.248). Catalysed by [methyl-Co(III) methylamine-specific corrinoid protein]:coenzyme M methyltransferase: BKM01_06280; methylamine---corrinoid protein Co-methyltransferase: BKM01_02925, BKM01_04010, BKM01_08585; monomethylamine corrinoid protein: BKM01_04005, BKM01_08505.
Step 2: New starting compound: Dimethylamine <=> 2-(Methylthio)ethanesulfonate. Dimethylamine + Coenzyme M <=> 2-(Methylthio)ethanesulfonate + Methylamine (R09999, EC 2.1.1.247). Catalysed by [methyl-Co(III) methylamine-specific corrinoid protein]:coenzyme M methyltransferase: BKM01_06280; dimethylamine corrinoid protein: BKM01_01405, BKM01_07475.
Step 3: New starting compound: Trimethylamine <=> 2-(Methylthio)ethanesulfonate. Trimethylamine + Coenzyme M <=> 2-(Methylthio)ethanesulfonate + Dimethylamine (R09124, EC 2.1.1.247). Catalysed by [methyl-Co(III) methylamine-specific corrinoid protein]:coenzyme M methyltransferase: BKM01_06280; trimethylamine corrinoid protein: BKM01_01390, BKM01_09740.
Step 4: 2-(Methylthio)ethanesulfonate + Coenzyme B <=> Methane + Coenzyme M 7-mercaptoheptanoylthreonine-phosphate heterodisulfide. Reaction R04541 (BKM01_08085, BKM01_08105, BKM01_08090), as in step 7 of module M00567.
Step 5: Coenzyme M 7-mercaptoheptanoylthreonine-phosphate heterodisulfide <=> Coenzyme B. Reaction R11931 (BKM01_08625, BKM01_00870, BKM01_00865, BKM01_07030, BKM01_07040, BKM01_07035), as in step 8 of module M00567. Alternatively: Reaction R04540 (BKM01_08210, BKM01_08800, BKM01_08205), as in step 8 of module M00567. Alternatively: Reaction R11928 (BKM01_08625, BKM01_00870, BKM01_00865), as in step 8 of module M00567. Alternatively: Reaction R11943 (BKM01_08625, BKM01_00870, BKM01_00865), as in step 8 of module M00567. Alternatively: Reaction R11944 (BKM01_08625, BKM01_00870, BKM01_00865), as in step 8 of module M00567.

F420 biosynthesis, archaea (module M00378, complete in this genome):
Step 1: 5-Amino-6-(1-D-ribitylamino)uracil <=> 5-Amino-5-(4-hydroxybenzyl)-6-(D-ribitylimino)-5,6-dihydrouracil. 5-Amino-6-(1-D-ribitylamino)uracil + L-Tyrosine + S-Adenosyl-L-methionine <=> 5-Amino-5-(4-hydroxybenzyl)-6-(D-ribitylimino)-5,6-dihydrouracil + Iminoglycine + L-Methionine + 5'-Deoxyadenosine (R12161, EC 2.5.1.147). Catalysed by 5-amino-6-(D-ribitylamino)uracil---L-tyrosine 4-hydroxyphenyl transferase: BKM01_01770, BKM01_01775.
Step 2: 5-Amino-5-(4-hydroxybenzyl)-6-(D-ribitylimino)-5,6-dihydrouracil <=> 7,8-Didemethyl-8-hydroxy-5-deazariboflavin. 5-Amino-5-(4-hydroxybenzyl)-6-(D-ribitylimino)-5,6-dihydrouracil + S-Adenosyl-L-methionine <=> 7,8-Didemethyl-8-hydroxy-5-deazariboflavin + Ammonia + L-Methionine + 5'-Deoxyadenosine (R12162, EC 4.3.1.32). Catalysed by 7,8-didemethyl-8-hydroxy-5-deazariboflavin synthase: BKM01_01780.
Step 3: New starting compound: (2S)-2-Phospholactate <=> (2S)-Lactyl-2-diphospho-5'-guanosine. (2S)-2-Phospholactate + GTP <=> (2S)-Lactyl-2-diphospho-5'-guanosine + Diphosphate (R09397, EC 2.7.7.68). Catalysed by 2-phospho-L-lactate/phosphoenolpyruvate guanylyltransferase: BKM01_01765.
Step 4: (2S)-Lactyl-2-diphospho-5'-guanosine + 7,8-Didemethyl-8-hydroxy-5-deazariboflavin <=> Coenzyme F420-0. 7,8-Didemethyl-8-hydroxy-5-deazariboflavin + (2S)-Lactyl-2-diphospho-5'-guanosine <=> Coenzyme F420-0 + GMP (R09398, EC 2.7.8.28). Catalysed by LPPG:FO 2-phospho-L-lactate transferase: BKM01_01190.
Step 5: Coenzyme F420-0 <=> Coenzyme F420-1. Coenzyme F420-0 + GTP + L-Glutamate <=> Coenzyme F420-1 + GDP + Orthophosphate (R09399, EC 6.3.2.31). Catalysed by coenzyme F420-0:L-glutamate ligase / coenzyme F420-1:gamma-L-glutamate ligase: BKM01_05965.
Step 6: Coenzyme F420-1 <=> Coenzyme F420. Coenzyme F420-1 + GTP + L-Glutamate <=> Coenzyme F420 + GDP + Orthophosphate (R09400, EC 6.3.2.34). Catalysed by coenzyme F420-0:L-glutamate ligase / coenzyme F420-1:gamma-L-glutamate ligase: BKM01_05965.

Coenzyme F430 biosynthesis, sirohydrochlorin => coenzyme F430 (module M00836, complete in this genome):
Step 1: Sirohydrochlorin <=> Nickel-sirohydrochlorin. Sirohydrochlorin + Nickel(2+) <=> Nickel-sirohydrochlorin + 2 H+ (R11626, EC 4.99.1.11). Catalysed by sirohydrochlorin cobalto/nickelchelatase: BKM01_02870.
Step 2: Nickel-sirohydrochlorin <=> Nickel-sirohydrochlorin a,c-diamide. Nickel-sirohydrochlorin + 2 ATP + 2 L-Glutamine + 2 H2O <=> Nickel-sirohydrochlorin a,c-diamide + 2 ADP + 2 L-Glutamate + 2 Orthophosphate (R11627, EC 6.3.5.12). Catalysed by Ni-sirohydrochlorin a,c-diamide synthase: BKM01_02850.
Step 3: Nickel-sirohydrochlorin a,c-diamide <=> 15,17(3)-Seco-F430-17(3)-acid. ATP + Nickel-sirohydrochlorin a,c-diamide + 3 Reduced acceptor + H2O <=> ADP + Orthophosphate + 15,17(3)-Seco-F430-17(3)-acid + 3 Acceptor (R11628, EC 6.3.3.7). Catalysed by Ni-sirohydrochlorin a,c-diamide reductive cyclase subunit CfbC: BKM01_02855; Ni-sirohydrochlorin a,c-diamide reductive cyclase subunit CfbD: BKM01_02860.
Step 4: 15,17(3)-Seco-F430-17(3)-acid <=> Coenzyme F430. 15,17(3)-Seco-F430-17(3)-acid + ATP <=> Coenzyme F430 + ADP + Orthophosphate (R11629, EC 6.4.1.9). Catalysed by coenzyme F430 synthetase: BKM01_02865.

Acetyl-CoA pathway, CO2 => acetyl-CoA (module M00422, complete in this genome):
Step 1: CO2 <=> CO. CO + H2O + 2 Oxidized ferredoxin <=> CO2 + 2 Reduced ferredoxin + 2 H+ (R07157, EC 1.2.7.4). Catalysed by anaerobic carbon-monoxide dehydrogenase, CODH/ACS complex subunit alpha: BKM01_03950; anaerobic carbon-monoxide dehydrogenase, CODH/ACS complex subunit epsilon: BKM01_03945.
Step 2: CO <=> Acetyl-CoA. Reaction R09096 (BKM01_03940, BKM01_03930, BKM01_03925), as in step 3 of module M00357. Alternatively: Acetyl-CoA + Tetrahydrosarcinapterin <=> CoA + 5-Methyl-H4SPT + CO (R10219). Catalysed by acetyl-CoA decarbonylase/synthase, CODH/ACS complex subunit beta: BKM01_03940; acetyl-CoA decarbonylase/synthase, CODH/ACS complex subunit delta: BKM01_03930; acetyl-CoA decarbonylase/synthase, CODH/ACS complex subunit gamma: BKM01_03925.

Pentose phosphate pathway, archaea, fructose-6P => ribose-5P (module M00580, complete in this genome):
Step 1: D-Fructose 6-phosphate <=> D-arabino-Hex-3-ulose 6-phosphate. D-arabino-Hex-3-ulose 6-phosphate <=> D-Fructose 6-phosphate (R05339, EC 5.3.1.27). Catalysed by 6-phospho-3-hexuloisomerase: BKM01_00405; 3-hexulose-6-phosphate synthase / 6-phospho-3-hexuloisomerase: BKM01_03680.
Step 2: D-arabino-Hex-3-ulose 6-phosphate <=> D-Ribulose 5-phosphate. D-Ribulose 5-phosphate + Formaldehyde <=> D-arabino-Hex-3-ulose 6-phosphate (R05338, EC 4.1.2.43). Catalysed by bifunctional enzyme Fae/Hps: BKM01_06010; 3-hexulose-6-phosphate synthase / 6-phospho-3-hexuloisomerase: BKM01_03680.
Step 3: D-Ribulose 5-phosphate <=> D-Ribose 5-phosphate. D-Ribose 5-phosphate <=> D-Ribulose 5-phosphate (R01056, EC 5.3.1.6). Catalysed by ribose 5-phosphate isomerase A: BKM01_09175.

CAM (Crassulacean acid metabolism), dark (module M00168, complete in this genome):
Step 1: Phosphoenolpyruvate + CO2 <=> Oxaloacetate. Orthophosphate + Oxaloacetate <=> H2O + Phosphoenolpyruvate + CO2 (R00345, EC 4.1.1.31). Catalysed by phosphoenolpyruvate carboxylase: BKM01_08340.
Step 2: Oxaloacetate <=> (S)-Malate. (S)-Malate + NAD+ <=> Oxaloacetate + NADH + H+ (R00342, EC 1.1.1.37). Catalysed by malate dehydrogenase: BKM01_04160.

Reductive citrate cycle (Arnon-Buchanan cycle) (module M00173, partly present):
Step 1: Acetyl-CoA <=> Pyruvate. 2 Reduced ferredoxin + Acetyl-CoA + CO2 + 2 H+ <=> 2 Oxidized ferredoxin + Pyruvate + CoA (R01196, EC 1.2.7.1, 1.2.7.11). Catalysed by pyruvate ferredoxin oxidoreductase alpha subunit: porA (BKM01_06715); pyruvate ferredoxin oxidoreductase beta subunit: BKM01_06720; pyruvate ferredoxin oxidoreductase delta subunit: BKM01_06710; pyruvate ferredoxin oxidoreductase gamma subunit: BKM01_06705; 2-oxoglutarate/2-oxoacid ferredoxin oxidoreductase subunit alpha: BKM01_07715; 2-oxoglutarate/2-oxoacid ferredoxin oxidoreductase subunit beta: BKM01_07720.
Step 2: Pyruvate <=> Phosphoenolpyruvate. ATP + Pyruvate + H2O <=> AMP + Phosphoenolpyruvate + Orthophosphate (R00199, EC 2.7.9.2). Catalysed by pyruvate, water dikinase: BKM01_04850. Alternatively: ATP + Pyruvate + Orthophosphate <=> AMP + Phosphoenolpyruvate + Diphosphate (R00206, EC 2.7.9.1). Catalysed by pyruvate, orthophosphate dikinase: BKM01_08300.
Step 3: Phosphoenolpyruvate <=> Oxaloacetate. Reaction R00345 (BKM01_08340), as in step 1 of module M00168.
Alternative to steps 2-3: Pyruvate <=> Oxaloacetate. ATP + Pyruvate + HCO3- <=> ADP + Orthophosphate + Oxaloacetate (R00344, EC 6.4.1.1). Catalysed by pyruvate carboxylase subunit A: BKM01_08155; pyruvate carboxylase subunit B: BKM01_08150.
Step 4: Oxaloacetate <=> (S)-Malate. Reaction R00342 (BKM01_04160), as in step 2 of module M00168.
Step 5: (S)-Malate <=> Fumarate. (S)-Malate <=> Fumarate + H2O (R01082, EC 4.2.1.2). Catalysed by fumarate hydratase subunit alpha: BKM01_03370; fumarate hydratase subunit beta: BKM01_03375.
Step 6: Fumarate <=> Succinate. Quinone + Succinate <=> Hydroquinone + Fumarate (R02164, EC 1.3.5.1). Catalysed by succinate dehydrogenase flavoprotein subunit: BKM01_09765; succinate dehydrogenase iron-sulfur subunit: BKM01_09760.
Step 7: Succinate <=> Succinyl-CoA. Reaction R00405. No gene is listed for this step.
Step 8: Succinyl-CoA <=> 2-Oxoglutarate. 2 Reduced ferredoxin + Succinyl-CoA + CO2 + 2 H+ <=> 2 Oxidized ferredoxin + 2-Oxoglutarate + CoA (R01197, EC 1.2.7.11, 1.2.7.3). Catalysed by 2-oxoglutarate/2-oxoacid ferredoxin oxidoreductase subunit alpha: BKM01_07715; 2-oxoglutarate/2-oxoacid ferredoxin oxidoreductase subunit beta: BKM01_07720.
Step 9: 2-Oxoglutarate <=> Isocitrate. Reaction R00267. No gene is listed for this step.
Step 10: Isocitrate <=> cis-Aconitate. Isocitrate <=> cis-Aconitate + H2O (R01900, EC 4.2.1.3). Catalysed by aconitate hydratase: BKM01_07375.
Step 11: cis-Aconitate <=> Citrate. Citrate <=> cis-Aconitate + H2O (R01325, EC 4.2.1.3). Catalysed by aconitate hydratase: BKM01_07375.
Step 12: Citrate <=> (3S)-Citryl-CoA. Reaction R01322. No gene is listed for this step.
Step 13: (3S)-Citryl-CoA <=> Oxaloacetate + Acetyl-CoA. Reaction R00354. No gene is listed for this step.

Reductive pentose phosphate cycle (Calvin cycle) (module M00165, partly present):
Step 1: CO2 + D-Ribulose 1,5-bisphosphate <=> 3-Phospho-D-glycerate. D-Ribulose 1,5-bisphosphate + CO2 + H2O <=> 2 3-Phospho-D-glycerate (R00024, EC 4.1.1.39). Catalysed by ribulose-bisphosphate carboxylase large chain: BKM01_08765.
Step 2: 3-Phospho-D-glycerate <=> 3-Phospho-D-glyceroyl phosphate. ATP + 3-Phospho-D-glycerate <=> ADP + 3-Phospho-D-glyceroyl phosphate (R01512, EC 2.7.2.3). Catalysed by phosphoglycerate kinase: BKM01_01540.
